One subsystem of 1262911.0 (lanl/friendlyNets), a genome-scale metabolic model of Oscillibacter sp. CAG:241: 72 reactions and 47 genes.
The model file names no subsystems; reactions are grouped by the subsystem or pathway that their identifiers have in BiGG, VMH, KEGG or MetaCyc, so a group may be only a fragment of its pathway.

reaction | equation | compartment | EC | gene rule | PMID
Transport of dicarboxylates, extracellular | H+ [extracellular space] + Fumarate [extracellular space] <=> Fumarate [cytosol] + H+ [cytosol] | several | 2.A.56.-.- | CDB25556.1 | -
Transport of succinate, extracellular | Succinate [extracellular space] + H+ [extracellular space] <=> Succinate [cytosol] + H+ [cytosol] | several | 2.A.56.-.- | CDB25556.1 | -
L-methionine R-oxide transport via ABC system | L-methionine R-oxide [extracellular space] + H2O [cytosol] + ATP [cytosol] => L-methionine R-oxide [cytosol] + ADP [cytosol] + Phosphate [cytosol] + H+ [cytosol] | several | - | CDB27404.1 and CDB27402.1 | -
Lead (Pb+2) ABC transporter | Pb [cytosol] + H2O [cytosol] + ATP [cytosol] => Pb [extracellular space] + ADP [cytosol] + Phosphate [cytosol] + H+ [cytosol] | several | - | CDB26527.1 or CDB27070.1 or CDB26529.1 | -
Cadmium-translocating P-type ATPase | Cd2+ [cytosol] + H2O [cytosol] + ATP [cytosol] => Cd2+ [extracellular space] + ADP [cytosol] + Phosphate [cytosol] + H+ [cytosol] | several | 3.6.3.3, 3.6.3.46, 3.A.3.-.- | CDB26527.1 or CDB27070.1 or CDB26529.1 | -
cadminum transport out via antiport | H+ [extracellular space] + K+ [extracellular space] + Cd2+ [cytosol] <=> H+ [cytosol] + K+ [cytosol] + Cd2+ [extracellular space] | several | - | CDB27534.1 | -
nonpolar-amino-acid-transporting ATPase | L-Leucine [extracellular space] + H2O [cytosol] + ATP [cytosol] => L-Leucine [cytosol] + ADP [cytosol] + Phosphate [cytosol] + H+ [cytosol] | several | 3.6.3.22 | CDB25082.1 or CDB25085.1 or CDB25077.1 or CDB25081.1 or CDB25079.1 | -
chromate transport out via proton antiport | chromate [cytosol] + H+ [extracellular space] <=> chromate [extracellular space] + H+ [cytosol] | several | 2.A.51.-.- | CDB26040.1 | -
oligopeptide-transporting ATPase | Cys-Gly [extracellular space] + H2O [cytosol] + ATP [cytosol] => Cys-Gly [cytosol] + ADP [cytosol] + Phosphate [cytosol] + H+ [cytosol] | several | 3.6.3.23, 3.A.1.5.- | CDB27631.1 or CDB27629.1 or CDB27630.1 | -
nickel transport via ABC system | Ni2+ [extracellular space] + H2O [cytosol] + ATP [cytosol] => Ni2+ [cytosol] + ADP [cytosol] + Phosphate [cytosol] + H+ [cytosol] | several | 3.6.3.24, 7.2.2.i | CDB27633.1 | -
potassium irreversible transport via proton symporter | K+ [extracellular space] + H+ [extracellular space] <=> K+ [cytosol] + H+ [cytosol] | several | 2.A.37.-.- | CDB26056.1 or CDB25592.1 | -
phosphate-transporting ATPase | Phosphate [extracellular space] + H2O [cytosol] + ATP [cytosol] => ADP [cytosol] + 2 Phosphate [cytosol] + H+ [cytosol] | several | 3.6.3.27, 3.A.1.7.-, 7.3.2.1 | CDB26243.1 or CDB26240.1 or CDB26224.1 or CDB26284.1 or CDB26241.1 or CDB26242.1 | -
nonpolar-amino-acid-transporting ATPase | L-Methionine [extracellular space] + H2O [cytosol] + ATP [cytosol] => L-Methionine [cytosol] + ADP [cytosol] + Phosphate [cytosol] + H+ [cytosol] | several | 3.6.3.22 | (CDB27404.1 and CDB27402.1) or CDB27403.1 | -
spermidine transport via ABC system | Spermidine [extracellular space] + H2O [cytosol] + ATP [cytosol] => Spermidine [cytosol] + ADP [cytosol] + Phosphate [cytosol] + H+ [cytosol] | several | 3.6.3.31 | CDB27438.1 or CDB27436.1 or CDB27437.1 | -
D-methionine transport via ABC system | D-Methionine [extracellular space] + H2O [cytosol] + ATP [cytosol] => D-Methionine [cytosol] + ADP [cytosol] + Phosphate [cytosol] + H+ [cytosol] | several | 7.4.2.j | CDB27404.1 and CDB27402.1 | -
Gly-Cys ABC transporters | Gly-Cys [extracellular space] + H2O [cytosol] + ATP [cytosol] => ADP [cytosol] + Phosphate [cytosol] + H+ [cytosol] + Gly-Cys [cytosol] | several | 3.A.1.5.- | CDB26219.1 or CDB26218.1 | -
putrescine transport via ABC system | Putrescine [extracellular space] + H2O [cytosol] + ATP [cytosol] => Putrescine [cytosol] + ADP [cytosol] + Phosphate [cytosol] + H+ [cytosol] | several | 3.6.3.31 | CDB27438.1 or CDB27436.1 or CDB27437.1 | -
riboflavin transport in via proton symport | Riboflavin [extracellular space] + H+ [extracellular space] <=> H+ [cytosol] + Riboflavin [cytosol] | several | - | CDB25490.1 | -
iron (II) transport via diffusion (extracellular to periplasm) | Fe2+ [cytosol] <=> Fe2+ [extracellular space] | several | - | CDB25996.1 or CDB27757.1 | -
Maltose-ABC transport | Maltose [extracellular space] + H2O [cytosol] + ATP [cytosol] => ADP [cytosol] + Phosphate [cytosol] + H+ [cytosol] + Maltose [cytosol] | several | 3.6.3.18, 3.6.3.19, 3.A.1.1.- | CDB25159.1 or CDB25158.1 | -
acetoacetate transport via proton symport | Acetoacetate [extracellular space] + H+ [extracellular space] <=> H+ [cytosol] + Acetoacetate [cytosol] | several | - | CDB27007.1 or CDB26993.1 | -
Butyrate transport via proton symport, reversible | Butyrate [extracellular space] + H+ [extracellular space] <=> H+ [cytosol] + Butyrate [cytosol] | several | - | CDB27007.1 or CDB26993.1 | -
Proton sodium antiport | Na+ [extracellular space] + H+ [cytosol] <=> Na+ [cytosol] + H+ [extracellular space] | several | - | CDB26252.1 or CDB26252.1 | -
cobalt (Co+2) transport via diffusion (extracellular to periplasm) | Co2+ [cytosol] <=> Co2+ [extracellular space] | several | - | CDB27021.1 | -
L-methionine S-oxide transport via ABC system | L-Methionine S-oxide [extracellular space] + H2O [cytosol] + ATP [cytosol] => L-Methionine S-oxide [cytosol] + ADP [cytosol] + Phosphate [cytosol] + H+ [cytosol] | several | - | CDB27404.1 and CDB27402.1 | -
Mercury (Hg+2) ABC transporter (periplasm) | Hg2+ [cytosol] + H2O [cytosol] + ATP [cytosol] => Hg2+ [extracellular space] + ADP [cytosol] + Phosphate [cytosol] + H+ [cytosol] | several | - | CDB26527.1 or CDB27070.1 or CDB26529.1 | -
phosphate transport in/out via three Na+ symporter | Phosphate [extracellular space] + 3 Na+ [extracellular space] <=> Phosphate [cytosol] + 3 Na+ [cytosol] | several | 2.A.58.-.- | CDB27218.1 or CDB27493.1 or CDB24973.1 | -
nonpolar-amino-acid-transporting ATPase | L-Isoleucine [extracellular space] + H2O [cytosol] + ATP [cytosol] => L-Isoleucine [cytosol] + ADP [cytosol] + Phosphate [cytosol] + H+ [cytosol] | several | 3.6.3.22 | CDB25082.1 or CDB25085.1 or CDB25077.1 or CDB25081.1 or CDB25079.1 | -
Uracil permease | Uracil [extracellular space] + H+ [extracellular space] <=> H+ [cytosol] + Uracil [cytosol] | several | 2.A.40.-.- | CDB27637.1 | -
nonpolar-amino-acid-transporting ATPase | L-Valine [extracellular space] + H2O [cytosol] + ATP [cytosol] => L-Valine [cytosol] + ADP [cytosol] + Phosphate [cytosol] + H+ [cytosol] | several | 3.6.3.22 | CDB25082.1 or CDB25085.1 or CDB25077.1 or CDB25081.1 or CDB25079.1 | -
D-alanyl-D-alanine (DalaDala) transport via ABC system (periplasm) | Ala-Ala [extracellular space] + H2O [cytosol] + ATP [cytosol] => ADP [cytosol] + Phosphate [cytosol] + H+ [cytosol] + Ala-Ala [cytosol] | several | 3.6.3.23 | CDB27631.1 or CDB27629.1 or CDB27630.1 | -
H2Ot5 | H2O [cytosol] => H2O [extracellular space] | several | - | - | -
ATP phosphohydrolase (ferric-ion-transporting) | fe3 [extracellular space] + H2O [cytosol] + ATP [cytosol] => fe3 [cytosol] + ADP [cytosol] + Phosphate [cytosol] + H+ [cytosol] | several | 3.6.3.30, 7.2.2.e | - | -
CO2 transporter via diffusion | CO2 [extracellular space] <=> CO2 [cytosol] | several | - | - | -
4-Hydroxybenzoate transport via proton symport | H+ [extracellular space] + 4-Hydroxybenzoate [extracellular space] => 4-Hydroxybenzoate [cytosol] + H+ [cytosol] | several | - | - | -
CoA transporter | CoA [extracellular space] => CoA [cytosol] | several | - | - | -
calcium transport in/out via proton antiporter | Ca2+ [extracellular space] + H+ [cytosol] => Ca2+ [cytosol] + H+ [extracellular space] | several | 2.A.19.-.- | - | -
GTP transport via diffusion (extracellular to periplasm) | GTP [extracellular space] => GTP [cytosol] | several | - | - | -
Transport of 7,8-diaminononanoate, extracellular | 7-8-Diaminononanoate [cytosol] + H+ [cytosol] => H+ [extracellular space] + 7-8-Diaminononanoate [extracellular space] | several | - | - | -
S-adenosylmethionine permease SAM3 | S-Adenosyl-L-methionine [extracellular space] + H+ [extracellular space] => S-Adenosyl-L-methionine [cytosol] + H+ [cytosol] | several | - | - | -
Transport of deoxyadenosine, extracellular | H+ [extracellular space] + Deoxyadenosine [extracellular space] => H+ [cytosol] + Deoxyadenosine [cytosol] | several | - | - | -
Dinucleoside transport (dGTP) | dGTP [extracellular space] => dGTP [cytosol] | several | - | - | -
ARGt2 | L-Arginine [extracellular space] + H+ [extracellular space] => L-Arginine [cytosol] + H+ [cytosol] | several | - | - | -
Heme transport via ABC system | H2O [cytosol] + ATP [cytosol] + Heme [extracellular space] => ADP [cytosol] + Phosphate [cytosol] + Heme [cytosol] + H+ [cytosol] | several | - | - | -
Thiamine transporter | H+ [extracellular space] + Thiamin [extracellular space] => H+ [cytosol] + Thiamin [cytosol] | several | - | - | -
L-lysine transport in via proton symport (periplasm) | L-Lysine [extracellular space] + H+ [extracellular space] => L-Lysine [cytosol] + H+ [cytosol] | several | - | - | -
chorismate transport in/out via proton symport | H+ [extracellular space] + Chorismate [extracellular space] => H+ [cytosol] + Chorismate [cytosol] | several | - | - | -
L-tryptophan transport in via proton symport | L-Tryptophan [extracellular space] + H+ [extracellular space] => L-Tryptophan [cytosol] + H+ [cytosol] | several | 2.A.3.1.- | - | -
NADP transporter | NADP [extracellular space] => NADP [cytosol] | several | - | - | -
manganese transport in via proton symport | Mn2+ [extracellular space] + H+ [extracellular space] => Mn2+ [cytosol] + H+ [cytosol] | several | 2.A.55.-.- | - | -
Transport of 8-amino-7-oxononanoate, extracellular | H+ [extracellular space] + 8-Amino-7-oxononanoate [extracellular space] => H+ [cytosol] + 8-Amino-7-oxononanoate [cytosol] | several | - | - | -
Dinucleoside transport (dATP) | dATP [extracellular space] => dATP [cytosol] | several | - | - | -
Dipeptide transport via ABC system (gly-pro-L) | H2O [cytosol] + ATP [cytosol] + gly-pro-L [extracellular space] => ADP [cytosol] + Phosphate [cytosol] + H+ [cytosol] + gly-pro-L [cytosol] | several | 3.A.1.5.- | - | -
TYRt6 | H+ [extracellular space] + L-Tyrosine [extracellular space] => H+ [cytosol] + L-Tyrosine [cytosol] | several | 2.A.3.1.- | - | -
M-diaminopimelic acid ABC transport (periplasm) | H2O [cytosol] + ATP [cytosol] + meso-2,6-Diaminopimelate [extracellular space] => ADP [cytosol] + Phosphate [cytosol] + H+ [cytosol] + meso-2,6-Diaminopimelate [cytosol] | several | 7.4.2.- | - | -
folate transport via proton simport | H+ [extracellular space] + Folate [extracellular space] => H+ [cytosol] + Folate [cytosol] | several | - | - | -
oligopeptide-transporting ATPase | H2O [cytosol] + ATP [cytosol] + Ala-His [extracellular space] => ADP [cytosol] + Phosphate [cytosol] + H+ [cytosol] + Ala-His [cytosol] | several | 3.6.3.23, 3.A.1.5.- | - | -
PHEt6 | L-Phenylalanine [extracellular space] + H+ [extracellular space] => L-Phenylalanine [cytosol] + H+ [cytosol] | several | 2.A.3.1.- | - | -
1,2 diacylglycerol transport via flipping (periplasm to cytoplasm, n-C18:0) | 1,2-Diacyl-sn-glycerol dioctadecanoyl [extracellular space] => 1,2-Diacyl-sn-glycerol dioctadecanoyl [cytosol] | several | - | - | -
Reduced glutathione via ABC system (periplasm) | H2O [cytosol] + ATP [cytosol] + GSH [extracellular space] => ADP [cytosol] + Phosphate [cytosol] + GSH [cytosol] + H+ [cytosol] | several | 7.4.2.i | - | -
ATP phosphohydrolase (disaccharide-importing) | H2O [cytosol] + ATP [cytosol] + Chitobiose [extracellular space] => ADP [cytosol] + Phosphate [cytosol] + H+ [cytosol] + Chitobiose [cytosol] | several | 3.6.3.18 | - | -
Chloride/proton antiport | H+ [cytosol] + 2 Cl- [extracellular space] => H+ [extracellular space] + 2 Cl- [cytosol] | several | - | - | -
TRANS-RXNBWI-115525 | H+ [cytosol] + fe3 [extracellular space] => H+ [extracellular space] + fe3 [cytosol] | several | - | - | -
Butyrate_exchange | Butyrate [extracellular space] => Butyrate [cytosol] | several | - | - | -
Nitrate reductase (Ubiquinol-8) | H+ [extracellular space] + Nitrate [cytosol] + Ubiquinol-8 [cytosol] => H2O [cytosol] + Nitrite [cytosol] + Ubiquinone-8 [cytosol] | several | 1.7.99.4 | - | -
Copper transport via ABC system | Cu2+ [extracellular space] + H2O [cytosol] + ATP [cytosol] => Cu2+ [cytosol] + ADP [cytosol] + Phosphate [cytosol] + H+ [cytosol] | several | - | CDB26527.1 or CDB27070.1 or CDB26529.1 | -
Copper-transporting ATPase | H2O [cytosol] + ATP [cytosol] + Cu2+ [cytosol] => ADP [cytosol] + Phosphate [cytosol] + Cu2+ [extracellular space] + H+ [cytosol] | several | 3.6.3.-, 3.6.3.4, 3.A.3.-.- | CDB26527.1 or CDB27070.1 or CDB26529.1 | -
zinc transport via ABC system | Zn2+ [extracellular space] + H2O [cytosol] + ATP [cytosol] => Zn2+ [cytosol] + ADP [cytosol] + Phosphate [cytosol] + H+ [cytosol] | several | 3.A.1.15.-, 7.2.2.s | CDB24974.1 or CDB24976.1 or CDB24975.1 | -
ZN2t4 | Zn2+ [cytosol] + H+ [extracellular space] + K+ [extracellular space] <=> Zn2+ [extracellular space] + H+ [cytosol] + K+ [cytosol] | several | - | CDB27534.1 | -
magnesium transport in/out via permease (no H+) | Mg [cytosol] <=> Mg [extracellular space] | several | 1.A.35.-.- | CDB27021.1 | -
Mg2+-importing ATPase | H2O [cytosol] + ATP [cytosol] + Mg [extracellular space] => ADP [cytosol] + Phosphate [cytosol] + H+ [cytosol] + Mg [cytosol] | several | 3.6.3.2, 7.2.2.m | - | -
magnesium (Mg+2) transport in/out via proton antiport (periplasm) | 2 H+ [cytosol] + Mg [extracellular space] => 2 H+ [extracellular space] + Mg [cytosol] | several | - | - | -

Subsystem: Transport